Fatty acid elongation in an organism or community that the file does not name
Subsystem of iEde2091 (ssbio/E_dermatitidis_model), a genome-scale metabolic model of an organism or community that the file does not name. It holds 35 reactions.
The model file names no subsystems; reactions are grouped by the subsystem or pathway that their identifiers have in BiGG, VMH, KEGG or MetaCyc, so a group may be only a fragment of its pathway.

1. acyl-CoA:malonyl-CoA C-acyltransferase (decarboxylating)
   CoA + CO2 + 3-Oxoacyl-CoA -> Acetyl-CoA + Malonyl-CoA  (cytosol)

2. (3S)-3-Hydroxyacyl-CoA hydro-lyase
   (S)-3-Hydroxyacyl-CoA <-> H2O + trans-2-Enoyl-CoA  (cytosol)

3. (S)-3-Hydroxydodecanoyl-CoA hydro-lyase
   (S)-3-Hydroxydodecanoyl-CoA <-> H2O + (2E)-Dodecenoyl-CoA  (cytosol)

4. (S)-3-Hydroxyhexadecanoyl-CoA hydro-lyase
   (S)-3-Hydroxyhexadecanoyl-CoA <-> H2O + (2E)-Hexadecenoyl-CoA  (cytosol)

5. (S)-3-Hydroxytetradecanoyl-CoA hydro-lyase
   (S)-3-Hydroxytetradecanoyl-CoA <-> H2O + (2E)-Tetradecenoyl-CoA  (cytosol)

6. (S)-Hydroxydecanoyl-CoA hydro-lyase
   (S)-Hydroxydecanoyl-CoA <-> H2O + (2E)-Decenoyl-CoA  (cytosol)

7. (S)-Hydroxyoctanoyl-CoA hydro-lyase
   (S)-Hydroxyoctanoyl-CoA <-> H2O + (2E)-Octenoyl-CoA  (cytosol)

8. (S)-Hydroxyhexanoyl-CoA hydro-lyase
   (S)-Hydroxyhexanoyl-CoA <-> H2O + (2E)-Hexenoyl-CoA  (cytosol)

9. Palmitoyl-CoA hydrolase
   H2O + Palmitoyl-CoA -> Palmitate + CoA  (mitochondrial intermembrane space)

10. long-chain fatty-acyl-CoA hydrolase
   H2O + Long-chain acyl-CoA <-> CoA + Higher fatty acid  (mitochondrial intermembrane space)

11. (S)-Hydroxyhexanoyl-CoA:NAD+ oxidoreductase
   NAD + (S)-Hydroxyhexanoyl-CoA <-> H+ + NADH + 3-Oxohexanoyl-CoA  (mitochondrial intermembrane space)

12. Acetyl-CoA:acetyl-CoA C-acetyltransferase
   CoA + 3-Oxohexanoyl-CoA -> Acetyl-CoA + Butyryl-CoA  (mitochondrial intermembrane space)

13. Acyl-CoA:acetyl-CoA C-acyltransferase
   2 Acetyl-CoA <-> CoA + 3-Oxoacyl-CoA  (mitochondrial intermembrane space)

14. Octanoyl-CoA:acetyl-CoA C-acyltransferase
   Acetyl-CoA + Octanoyl-CoA <-> CoA + 3-Oxodecanoyl-CoA  (mitochondrial intermembrane space)

15. (S)-Hydroxydecanoyl-CoA:NAD+ oxidoreductase
   NAD + (S)-Hydroxydecanoyl-CoA <-> H+ + NADH + 3-Oxodecanoyl-CoA  (mitochondrial intermembrane space)

16. Lauroyl-CoA:acetyl-CoA C-acyltransferase
   Acetyl-CoA + Lauroyl-CoA <-> CoA + 3-Oxotetradecanoyl-CoA  (mitochondrial intermembrane space)

17. (S)-3-Hydroxytetradecanoyl-CoA:NAD+ oxidoreductase
   NAD + (S)-3-Hydroxytetradecanoyl-CoA <-> NADH + 3-Oxotetradecanoyl-CoA  (mitochondrial intermembrane space)

18. myristoyl-CoA:acetylCoA C-myristoyltransferase
   Acetyl-CoA + Myristoyl-CoA <-> CoA + 3-Oxopalmitoyl-CoA  (mitochondrial intermembrane space)

19. (S)-3-Hydroxyhexadecanoyl-CoA:NAD+ oxidoreductase
   NAD + (S)-3-Hydroxyhexadecanoyl-CoA <-> H+ + NADH + 3-Oxopalmitoyl-CoA  (mitochondrial intermembrane space)

20. Decanoyl-CoA:acetyl-CoA C-acyltransferase
   Acetyl-CoA + Decanoyl-CoA <-> CoA + 3-Oxododecanoyl-CoA  (mitochondrial intermembrane space)

21. (S)-3-Hydroxydodecanoyl-CoA:NAD+ oxidoreductase
   NAD + (S)-3-Hydroxydodecanoyl-CoA <-> H+ + NADH + 3-Oxododecanoyl-CoA  (mitochondrial intermembrane space)

22. Hexanoyl-CoA:acetyl-CoA C-acyltransferase
   Acetyl-CoA + Hexanoyl-CoA <-> CoA + 3-Oxooctanoyl-CoA  (mitochondrial intermembrane space)

23. (S)-Hydroxyoctanoyl-CoA:NAD+ oxidoreductase
   NAD + (S)-Hydroxyoctanoyl-CoA <-> H+ + NADH + 3-Oxooctanoyl-CoA  (mitochondrial intermembrane space)

24. (S)-Hydroxyhexanoyl-CoA hydro-lyase
   (S)-Hydroxyhexanoyl-CoA <-> H2O + (2E)-Hexenoyl-CoA  (mitochondrial intermembrane space)

25. trans-Hex-2-enoyl-CoA reductase
   H+ + NADPH + (2E)-Hexenoyl-CoA <-> NADP + Hexanoyl-CoA  (mitochondrial intermembrane space)

26. (S)-Hydroxyoctanoyl-CoA hydro-lyase
   (S)-Hydroxyoctanoyl-CoA <-> H2O + (2E)-Octenoyl-CoA  (mitochondrial intermembrane space)

27. trans-Oct-2-enoyl-CoA reductase
   NADP + Octanoyl-CoA <-> H+ + NADPH + (2E)-Octenoyl-CoA  (mitochondrial intermembrane space)

28. (S)-Hydroxydecanoyl-CoA hydro-lyase
   (S)-Hydroxydecanoyl-CoA <-> H2O + (2E)-Decenoyl-CoA  (mitochondrial intermembrane space)

29. trans-Dec-2-enoyl-CoA reductase
   NADP + Decanoyl-CoA <-> H+ + NADPH + (2E)-Decenoyl-CoA  (mitochondrial intermembrane space)

30. (S)-3-Hydroxydodecanoyl-CoA hydro-lyase
   (S)-3-Hydroxydodecanoyl-CoA <-> H2O + (2E)-Dodecenoyl-CoA  (mitochondrial intermembrane space)

31. trans-Dodec-2-enoyl-CoA reductase
   NADP + Lauroyl-CoA <-> H+ + NADPH + (2E)-Dodecenoyl-CoA  (mitochondrial intermembrane space)

32. (S)-3-Hydroxytetradecanoyl-CoA hydro-lyase
   (S)-3-Hydroxytetradecanoyl-CoA <-> H2O + (2E)-Tetradecenoyl-CoA  (mitochondrial intermembrane space)

33. trans-Tetradec-2-enoyl-CoA reductase
   NADP + Myristoyl-CoA <-> H+ + NADPH + (2E)-Tetradecenoyl-CoA  (mitochondrial intermembrane space)

34. (S)-3-Hydroxyhexadecanoyl-CoA hydro-lyase
   (S)-3-Hydroxyhexadecanoyl-CoA <-> H2O + (2E)-Hexadecenoyl-CoA  (mitochondrial intermembrane space)

35. trans-Hexadec-2-enoyl-CoA reductase
   NADP + Palmitoyl-CoA <-> H+ + NADPH + (2E)-Hexadecenoyl-CoA  (mitochondrial intermembrane space)